Cardiolipin Biosynthesis CL(i-12:0/a-25:0/a-25:0/i-21:0) (SMP0050842, PW051750)

Organism: Homo sapiens
Category: Disease

Description
Cardiolipin (CL) is an important component of the inner mitochondrial membrane where it constitutes about 20% of the total lipid composition. It is essential for the optimal function of numerous enzymes that are involved in mitochondrial energy metabolism. (Wikipedia) Cardiolipin biosynthesis occurs mainly in the mitochondria, but there also exists an alternative synthesis route for CDP-diacylglycerol that takes place in the endoplasmic reticulum. This second route may supplement this pathway. All membrane-localized enzymes are coloured dark green in the image. First, dihydroxyacetone phosphate (or glycerone phosphate) from glycolysis is used by the cytosolic enzyme glycerol-3-phosphate dehydrogenase [NAD(+)] to synthesize sn-glycerol 3-phosphate. Second, the mitochondrial outer membrane enzyme glycerol-3-phosphate acyltransferase esterifies an acyl-group to the sn-1 position of sn-glycerol 3-phosphate to form 1-acyl-sn-glycerol 3-phosphate (lysophosphatidic acid or LPA). Third, the enzyme 1-acyl-sn-glycerol-3-phosphate acyltransferase converts LPA into phosphatidic acid (PA or 1,2-diacyl-sn-glycerol 3-phosphate) by esterifying an acyl-group to the sn-2 position of the glycerol backbone. PA is then transferred to the inner mitochondrial membrane to continue cardiolipin synthesis. Fourth, magnesium-dependent phosphatidate cytidylyltransferase catalyzes the conversion of PA into CDP-diacylglycerol. Fifth, CDP-diacylglycerol--glycerol-3-phosphate 3-phosphatidyltransferase synthesizes phosphatidylglycerophosphate (PGP). Sixth, phosphatidylglycerophosphatase and protein-tyrosine phosphatase dephosphorylates PGP to form phosphatidylglycerol (PG). Last, cardiolipin synthase catalyzes the synthesis of cardiolipin by transferring a phosphatidyl group from a second CDP-diacylglycerol to PG. It requires a divalent metal cation cofactor. Newly synthesized cardiolipins undergo remodeling, a process carried out by the enzyme tafazzin. A mutated tafazzin gene disrupts this post-synthetic remodeling and causes Barth syndrome (BTHS), an X-linked human disease (PMID: 16973164). BTHS patients seem to lack acyl specificity and consequently, many potential cardiolipin species can exist (PMID: 16226238).

Reactions and transport
1. NADH + Dihydroxyacetone phosphate + Hydrogen Ion => NAD + Glycerol 3-phosphate; catalysed by Glycerol-3-phosphate dehydrogenase [NAD(+)], cytoplasmic (GPD1)
2. Isododecanoyl-CoA + Glycerol 3-phosphate => Coenzyme A + LPA(i-12:0/0:0); catalysed by Glycerol-3-phosphate acyltransferase 1, mitochondrial (GPAM)
3. LPA(i-12:0/0:0) + Anteisopentacosanoyl-CoA => Coenzyme A + PA(i-12:0/a-25:0); catalysed by 1-acyl-sn-glycerol-3-phosphate acyltransferase epsilon (AGPAT5)
4. PA(i-12:0/a-25:0) + Cytidine triphosphate => CDP-DG(i-12:0/a-25:0) + Pyrophosphate; catalysed by Phosphatidate cytidylyltransferase 2 (CDS2); EC 2.7.7.41
5. CDP-DG(i-12:0/a-25:0) + Glycerol 3-phosphate => Cytidine monophosphate + PGP(i-12:0/a-25:0); catalysed by CDP-diacylglycerol--glycerol-3-phosphate 3-phosphatidyltransferase, mitochondrial (PGS1); EC 2.7.8.5
6. Water + PGP(i-12:0/a-25:0) => PG(i-12:0/a-25:0) + Phosphate; catalysed by Phosphatidylglycerophosphatase and protein-tyrosine phosphatase 1 (PTPMT1)
7. PG(i-12:0/a-25:0) + CDP-DG(a-25:0/i-21:0) => Cytidine monophosphate + CL(i-12:0/a-25:0/a-25:0/i-21:0); catalysed by Cardiolipin synthase (CRLS1)

Linked pathways
Glycolysis via Dihydroxyacetone phosphate

Proteins
Phosphatidate cytidylyltransferase 2 (CDS2, O95674); Cardiolipin synthase (CRLS1, Q9UJA2); CDP-diacylglycerol--glycerol-3-phosphate 3-phosphatidyltransferase, mitochondrial (PGS1, Q32NB8); Glycerol-3-phosphate acyltransferase 1, mitochondrial (GPAM, Q9HCL2); Glycerol-3-phosphate dehydrogenase [NAD(+)], cytoplasmic (GPD1, P21695); Phosphatidylglycerophosphatase and protein-tyrosine phosphatase 1 (PTPMT1, Q8WUK0); 1-acyl-sn-glycerol-3-phosphate acyltransferase epsilon (AGPAT5, Q9NUQ2)

Metabolites
Anteisopentacosanoyl-CoA; CDP-DG(a-25:0/i-21:0); CDP-DG(i-12:0/a-25:0); CL(i-12:0/a-25:0/a-25:0/i-21:0); Coenzyme A; Cytidine monophosphate; Cytidine triphosphate; Dihydroxyacetone phosphate; Glycerol 3-phosphate; Hydrogen Ion; Isododecanoyl-CoA; LPA(i-12:0/0:0); NAD; NADH; PA(i-12:0/a-25:0); PG(i-12:0/a-25:0); PGP(i-12:0/a-25:0); Phosphate; Pyrophosphate; Water

References
PMID 16678169, PMID 21173190, PMID 22409430, PMID 18238778, PMID 16460752, PMID 24549054, PMID 7772607, PMID 14702039, PMID 17974005